A KEGG organism pathway
Organism: Streptococcus pneumoniae CGSP14 (serotype 14) (Prokaryotes > Bacteria > Bacilli > Streptococcus)
Genes are placed on KEGG's reference pathway by orthology. The organism may not use every step.

Interactions and regulation (reference wiring, genes placed by orthology)
  Orthophosphate is linked to the complex of SPCG_1385 [pstB]/SPCG_1386 [pstB]/SPCG_2053 [pstB] + SPCG_1387 [pstA]/SPCG_2052 [pstA] + SPCG_1388 [pstC]/SPCG_2051 [pstC] + SPCG_1389 [pstS]/SPCG_2050 [pstS] (relation type not given).
  L-Glutamine is linked to the complex of SPCG_1061 [glnQ] + SPCG_1062 [glnH] (relation type not given).
  L-Aspartate/L-Glutamate/L-Glutamine is linked to the complex of SPCG_0570 [peb1A] + SPCG_0568 [peb1B]/SPCG_0569 [peb1B] + SPCG_0571 [peb1C] (relation type not given).
  Spermidine/Putrescine is linked to the complex of SPCG_1377 [potA] + SPCG_1376 [potB] + SPCG_1375 [potC] + SPCG_1374 [potD] (relation type not given).
  Fe3+ is linked to the complex of SPCG_0253 [afuC]/SPCG_1807 [afuC] + SPCG_0248 [afuB]/SPCG_0250 [afuB]/SPCG_1806 [afuB] + SPCG_0255 [afuA]/SPCG_1808 [afuA] (relation type not given).
  L-Cystine is linked to the complex of SPCG_1447 [tcyC] + SPCG_1448 [tcyB] + SPCG_0152 [tcyA] (relation type not given).
  L-Arginine/L-Lysine/L-Histidine is linked to the complex of SPCG_1383 [artP] + SPCG_0764 [artQ] + SPCG_0765 [artR] (relation type not given).
  Maltose/Maltodextrin is linked to SPCG_1565 [msmX] (relation type not given).
  Betaine/Choline/L-Proline is linked to the complex of SPCG_1835 [opuA] + SPCG_1834 [opuC] (relation type not given).
  Galactose oligosaccharide/Cyclomaltodextrin/Maltodextrin is linked to the complex of SPCG_1565 [msmX] + SPCG_2074 [ganQ] + SPCG_2073 [ganP] + SPCG_2072 [cycB] (relation type not given).
  L-Lysine is linked to the complex of glnQ + glnH (relation type not given).
  L-Valine/L-Leucine/L-Isoleucine is linked to the complex of SPCG_0703 [livF] + SPCG_0702 [livG] + SPCG_0701 [livM] + SPCG_0700 [livH] + SPCG_0699 [livK] (relation type not given).
  Bacitracin is linked to the complex of SPCG_0889 [braD] + SPCG_0890 [braE] (relation type not given).
  Melibiose/Raffinose/Isomaltotriose is linked to the complex of SPCG_1565 [msmX] + SPCG_1869 [msmG] + SPCG_1870 [msmF] + SPCG_1871 [msmE] (relation type not given).
  Mannitol/D-Sorbitol is linked to SPCG_1565 [msmX] (relation type not given).
  D-Methionine is linked to the complex of SPCG_0155 [metN] + SPCG_0156 [metI] + SPCG_0153 [metQ] (relation type not given).
  Sucrose/Maltose/alpha,alpha-Trehalose is linked to SPCG_1565 [msmX] (relation type not given).
  Aldotetraouronic acid is linked to the complex of SPCG_0088 [lplC] + SPCG_0087 [lplB] + SPCG_0089 [lplA] (relation type not given).
  Oligopeptide is linked to the complex of amiF + amiE + amiD + amiC + aliA/aliB/amiA (relation type not given).
  Cellobiose is linked to SPCG_1565 [msmX] (relation type not given).
  alpha-1,5-L-Arabinobiose/alpha-1,5-L-Arabinotriose/alpha-1,5-L-Arabinotetraose is linked to SPCG_1565 [msmX] (relation type not given).
  Chitobiose is linked to SPCG_1565 [msmX] (relation type not given).
  Coelichelin/Fe-enterobactin is linked to the complex of SPCG_1009 [fagD] + SPCG_1011 [fepD] + SPCG_1013 [fepC] + SPCG_1012 [fepG] (relation type not given).
  D-Glucose/D-Mannose is linked to SPCG_1565 [msmX] (relation type not given).
  Adenosine/Inosine/Uridine is linked to the complex of SPCG_0787 [bmpA] + SPCG_0790 [nupC] + SPCG_0788 [nupA] + SPCG_0789 [nupB] (relation type not given).
  Zinc cation is linked to the complex of SPCG_2139 [znuC] + SPCG_2138 [znuB] + lmb/SPCG_2137 [znuA] (relation type not given).
  Manganese/Zinc cation is linked to the complex of SPCG_1621 [psaB] + SPCG_1622 [psaC] + SPCG_1623 [psaA] (relation type not given).
  Biotin is linked to SPCG_0732 [bioY] (relation type not given).
  Biotin is linked to the complex of SPCG_0466 [ecfT] group (SPCG_0466 [ecfT], SPCG_0670 [ecfT], SPCG_1425 [ecfT], SPCG_2185 [ecfT]) + SPCG_2187 [ecfA1] + SPCG_0732 [bioY] + SPCG_2186 [ecfA2] (relation type not given).

Genes
  SPCG_0255: hypothetical protein [K02012]
  SPCG_1808: ABC transporter, substrate-binding protein [K02012]
  SPCG_0248: ABC transporter membrane-spanning permease - iron transport [K02011]
  SPCG_0250: ABC transporter membrane-spanning permease - iron transport, truncated [K02011]
  SPCG_1806: ABC transporter, permease protein [K02011]
  SPCG_0253: hypothetical protein [K02010; EC 7.2.2.7]
  SPCG_1807: ABC transporter, ATP-binding protein [K02010; EC 7.2.2.7]
  SPCG_1374: spermidine/putrescine ABC transporter, spermidine/putrescine-binding protein [K11069]
  SPCG_1375: spermidine/putrescine ABC transporter, permease protein [K11070]
  SPCG_1376: spermidine/putrescine ABC transporter, permease protein [K11071]
  SPCG_1377: spermidine/putrescine ABC transporter, ATP-binding protein [K11072; EC 7.6.2.11]
  SPCG_1834: choline transporter [K05845, K05846]
  SPCG_1835: choline transporter [K05847; EC 7.6.2.9]
  SPCG_1565: sugar ABC transporter, ATP-binding protein [K10112; EC 7.5.2.-]
  SPCG_2072: maltose/maltodextrin ABC transporter, maltose/maltodextrin-binding protein [K15770]
  SPCG_2073: maltodextrin ABC transporter, permease protein [K15771]
  SPCG_2074: maltodextrin ABC transporter, permease protein [K15772]
  SPCG_1871: sugar ABC transporter, sugar-binding protein [K10117]
  SPCG_1870: sugar ABC transporter, permease protein [K10118]
  SPCG_1869: sugar ABC transporter, permease protein [K10119]
  SPCG_0089: ABC transporter, substrate-binding protein [K17318]
  SPCG_0087: ABC transporter, permease protein [K17319]
  SPCG_0088: ABC transporter, permease protein [K17320]
  SPCG_0787: lipoprotein [K07335]
  SPCG_0789: sugar ABC transporter, permease protein, putative [K23535]
  SPCG_0790: sugar ABC transporter, permease protein, putative [K23536]
  SPCG_0788: sugar ABC transporter, ATP-binding protein [K23537]
  SPCG_1389: phosphate ABC transporter, phosphate-binding protein, putative [K02040]
  SPCG_2050: phosphate ABC transporter, phosphate-binding protein [K02040]
  SPCG_1388: phosphate ABC transporter, permease protein, putative [K02037]
  SPCG_2051: phosphate ABC transporter, permease protein [K02037]
  SPCG_1387: phosphate ABC transporter, permease protein, putative [K02038]
  SPCG_2052: phosphate ABC transporter, permease protein [K02038]
  SPCG_1385: phosphate ABC transporter, ATP-binding protein, putative [K02036; EC 7.3.2.1]
  SPCG_1386: phosphate ABC transporter, ATP-binding protein, putative [K02036; EC 7.3.2.1]
  SPCG_2053: phosphate ABC transporter, ATP-binding protein [K02036; EC 7.3.2.1]
  SPCG_1062: amino acid ABC transporter, amino acid-binding protein/permease protein [K10036, K10037]
  SPCG_1061: amino acid ABC transporter, ATP-binding protein [K10038; EC 7.4.2.1]
  SPCG_0570: amino acid ABC transporter, amino acid-binding protein [K10039]
  SPCG_0568: amino acid ABC transporter, permease protein [K10040]
  SPCG_0569: amino acid ABC transporter, permease protein [K10040]
  SPCG_0571: amino acid ABC transporter, ATP-binding protein [K10041; EC 7.4.2.1]
  SPCG_0152: ABC transporter, substrate-binding protein [K02424]
  SPCG_1448: amino acid ABC transporter, permease protein [K10009]
  SPCG_1447: amino acid ABC transporter, ATP-binding protein [K10010; EC 7.4.2.1]
  SPCG_1383: amino acid ABC transporter, amino acid-binding protein [K23059]
  SPCG_0764: amino acid ABC transporter, permease protein [K17077]
  SPCG_0765: amino acid ABC transporter, ATP-binding protein [K23060; EC 7.4.2.1]
  glnH (SPCG_0448): amino acid ABC transporter, amino acid-binding protein/permease protein [K17073]
  glnQ (SPCG_0447): amino acid ABC transporter, ATP-binding protein [K17076]
  SPCG_0699: branched-chain amino acid ABC transporter, amino acid-binding protein [K01999]
  SPCG_0700: branched-chain amino acid ABC transporter, permease protein [K01997]
  SPCG_0701: branched-chain amino acid ABC transporter, permease protein [K01998]
  SPCG_0702: branched-chain amino acid ABC transporter, ATP-binding protein [K01995]
  SPCG_0703: branched-chain amino acid ABC transporter, ATP-binding protein [K01996]
  SPCG_0153: lipoprotein [K02073]
  SPCG_0156: ABC transporter, permease protein, putative [K02072]
  SPCG_0155: ABC transporter, ATP-binding protein [K02071]
  aliA (SPCG_0363): oligopeptide ABC transporter, oligopeptide-binding protein AliA [K15580]
  aliB (SPCG_1514): oligopeptide ABC transporter, oligopeptide-binding protein AliB [K15580]
  amiA (SPCG_1865): oligopeptide ABC transporter, oligopeptide-binding protein AmiA [K15580]
  amiC (SPCG_1864): oligopeptide ABC transporter, permease protein AmiC [K15581]
  amiD (SPCG_1863): oligopeptide ABC transporter, permease protein AmiD [K15582]
  amiE (SPCG_1862): oligopeptide ABC transporter, ATP-binding protein AmiE [K15583]
  amiF (SPCG_1861): oligopeptide ABC transporter, ATP-binding protein AmiF [K10823]
  SPCG_1009: iron-compound ABC transporter, iron compound-binding protein [K25286]
  SPCG_1011: iron-compound ABC transporter, permease protein [K23186]
  SPCG_1012: iron-compound ABC transporter, permease protein [K23187]
  SPCG_1013: iron-compound ABC transporter, ATP-binding protein [K23188; EC 7.2.2.17, 7.2.2.-]
  lmb (SPCG_0976): adhesion lipoprotein [K09815]
  SPCG_2137: zinc ABC transporter, zinc-binding lipoprotein [K09815]
  SPCG_2138: zinc ABC transporter, permease protein [K09816]
  SPCG_2139: zinc ABC transporter, ATP-binding protein [K09817; EC 7.2.2.20]
  SPCG_1623: manganese ABC transporter, manganese-binding adhesion liprotein [K19971]
  SPCG_1622: putative manganese ABC transporter permease [K19972]
  SPCG_1621: manganese ABC transporter, ATP-binding protein [K10830; EC 7.2.2.5]
  SPCG_0732: hypothetical protein [K03523]
  SPCG_0466: hypothetical protein [K16785]
  SPCG_0670: hypothetical protein [K16785]
  SPCG_1425: hypothetical protein [K16785]
  SPCG_2185: hypothetical protein [K16785]
  SPCG_2187: ABC transporter, ATP-binding protein [K16786; EC 7.-.-.-]
  SPCG_2186: ABC transporter, ATP-binding protein [K16787; EC 7.-.-.-]
  SPCG_0890: ABC transporter, permease protein, putative [K19084]
  SPCG_0889: ABC transporter, ATP-binding protein [K19083]
  ftsX (SPCG_0707): cell division ABC transporter, permease protein FtsX [K09811]
  ftsE (SPCG_0706): cell division ABC transporter, ATP-binding protein FtsE [K09812]
  SPCG_1422: ABC transporter, ATP-binding/permease protein [K14698; EC 7.-.-.-]
  SPCG_1423: ABC transporter, ATP-binding protein [K14699; EC 7.-.-.-]
  SPCG_1815: ABC transporter, ATP-binding/permease protein [K18889]
  SPCG_1814: ABC transporter, ATP-binding/permease protein [K18890]
  SPCG_2042: ABC transporter, ATP-binding/permease protein [K18891]
  SPCG_2040: ABC transporter, ATP-binding/permease protein [K18892]
  SPCG_1347: ABC transporter, ATP-binding/permease protein [K18887]
  SPCG_1346: ABC transporter, ATP-binding/permease protein [K18888]
  comA (SPCG_0044): competence factor transporting ATP-binding/permease protein ComA [K12292; EC 3.4.22.-]
  SPCG_0501: competence factor transporting ATP-binding/permease protein ComA [K20344]

This pathway is ABC transporters - Streptococcus pneumoniae CGSP14 (serotype 14).
KEGG pathway spw02010
Class: Environmental Information Processing > Membrane transport

The ATP-binding cassette (ABC) transporters form one of the largest known protein families, and are widespread in bacteria, archaea, and eukaryotes. They couple ATP hydrolysis to active transport of a wide variety of substrates such as ions, sugars, lipids, sterols, peptides, proteins, and drugs. The structure of a prokaryotic ABC transporter usually consists of three components; typically two integral membrane proteins each having six transmembrane segments, two peripheral proteins that bind and hydrolyze ATP, and a periplasmic (or lipoprotein) substrate-binding protein. Many of the genes for the three components form operons as in fact observed in many bacterial and archaeal genomes. On the other hand, in a typical eukaryotic ABC transporter, the membrane spanning protein and the ATP-binding protein are fused, forming a multi-domain protein with the membrane-spanning domain (MSD) and the nucleotide-binding domain (NBD).
